One subsystem of 820.5511 (emmamglass/PATHGENN), a genome-scale metabolic model of Bacteroides uniformis: 18 reactions and 33 genes.
The model file names no subsystems; reactions are grouped by the subsystem or pathway that their identifiers have in BiGG, VMH, KEGG or MetaCyc, so a group may be only a fragment of its pathway.
The model names genes by KEGG entries, such as bun:Bun01g_39480. These are probably homologs, not this organism's own genes.

1. Mannose-1-Phosphate Guanylyltransferase, EC 2.7.7.13
   GTP + D-Mannose1-phosphate → PPi + GDP-mannose  (cytosol)
   Genes: bun:Bun01g_39480 or pet:PEIBARAKI_6548 or pdi:BDI_3226 or bun:Bun01g_10450 or ful:C4N20_04100

2. GDP-D-mannose 4,6-dehydratase, EC 4.2.1.47
   GDP-mannose → GDP-4-dehydro-D-rhamnose + H2O  (cytosol)
   Genes: bun:Bun01g_22920 or bun:Bun01g_23370

3. GDP-L-fucose synthase, EC 1.1.1.271
   NADPH + H+ + GDP-4-dehydro-D-rhamnose ⇌ GDP-L-fucose + NADP  (cytosol)
   Genes: bun:Bun01g_23360 or bun:Bun01g_22940

4. D-Mannose 6-phosphate 1,6-phosphomutase, EC 5.4.2.8
   D-Mannose1-phosphate ⇌ D-mannose-6-phosphate  (cytosol)
   Genes: bun:Bun01g_00560

5. D-mannose-6-phosphate aldose-ketose-isomerase, EC 5.3.1.8
   D-mannose-6-phosphate ⇌ 6-O-phosphonato-beta-D-fructofuranose  (cytosol)
   Genes: sgp:SpiGrapes_1595 or bun:Bun01g_21850

6. ATP:D-fructose 6-phosphotransferase, EC 2.7.1.1, 2.7.1.4
   ATP + D-Fructose ⇌ ADP + H+ + 6-O-phosphonato-beta-D-fructofuranose  (cytosol)
   Genes: bun:Bun01g_09220 or bme:BMEI1779 or bun:Bun01g_18200

7. Diphosphate:Beta-D-Fructose-6-Phosphate 1-Phosphotransferase, EC 2.7.1.90
   PPi + 6-O-phosphonato-beta-D-fructofuranose ⇌ Phosphate + H+ + 1,6-di-O-phosphonato-beta-D-fructofuranose  (cytosol)
   Genes: bun:Bun01g_09680 or bun:Bun01g_21510

8. D-Fructose 1-phosphate D-glyceraldehyde-3-phosphate-lyase, EC 4.1.2.13
   D-fructose-1-phosphate ⇌ D-Glyceraldehyde + Glycerone-phosphate  (cytosol)
   Genes: bun:Bun01g_20850

9. L-Rhamnulose-1-phosphate lactaldehyde-lyase, EC 4.1.2.19
   L-Rhamnulose 1-phosphate ⇌ Glycerone-phosphate + L-Lactaldehyde  (cytosol)
   Genes: bun:Bun01g_02940

10. beta-D-Fructan fructohydrolase, EC 3.2.1.80
   Levan + H2O ⇌ D-Fructose  (cytosol)
   Genes: bun:Bun01g_18180 or marf:CJ739_2575 or bun:Bun01g_18150

11. D-Glucitol:NAD+ 2-oxidoreductase, EC 1.1.1.124, 1.1.1.138, 1.1.1.14
   NAD + Sorbitol ⇌ NADH + H+ + D-Fructose  (cytosol)
   Genes: bvo:Pan97_27970 or grc:GI584_05290

12. alpha-D-Glucose aldose-ketose-isomerase, EC 5.3.1.5
   ALPHA-D-GLUCOSE ⇌ D-Fructose  (cytosol)
   Genes: bun:Bun01g_27390

13. D-Allose-6-Phosphate Aldose-Ketose-Isomerase, EC 5.3.1.-
   D-Allose 6-phosphate ⇌ Allulose 6-phosphate  (cytosol)
   Genes: pcay:FRD00_24375 or bun:Bun01g_21730

14. L-fucose:NAD+ 1-oxidoreductase, EC 1.1.1.122
   L-Fucose + NAD ⇌ L-Fucono-1,5-lactone + NADH + H+  (cytosol)
   Genes: sof:NCTC11214_00914 or vni:VIBNI_B0418

15. L-Fucose Aldose-Ketose-Isomerase, EC 5.3.1.25, 5.3.1.3
   L-Fucose ⇌ L-Fuculose  (cytosol)
   Genes: bun:Bun01g_08170

16. ATP:6-deoxy-L-galactose 1-phosphotransferase, EC 2.7.1.52
   L-Fucose + ATP ⇌ L-Fucose 1-phosphate + ADP + H+  (cytosol)
   Genes: sus:Acid_0569

17. L-Rhamnose ketol-isomerase, EC 5.3.1.14
   alpha-L-Rhamnose ⇌ L-Rhamnulose  (cytosol)
   Genes: bun:Bun01g_02960

18. ATP:L-rhamnulose 1-phosphotransferase, EC 2.7.1.5
   L-Rhamnulose + ATP ⇌ ADP + H+ + L-Rhamnulose 1-phosphate  (cytosol)
   Genes: bun:Bun01g_02970

Subsystem: Fructose and mannose metabolism